AGORA2 Streptococcus mutans TCI 234: Pyruvate metabolism
Organism: Streptococcus mutans TCI 234
17 reactions and 30 genes.

1. acetate kinase, EC 2.7.2.1
   Acetate + ATP <-> Acetyl phosphate + ADP  (cytosol)
   Genes: WP_002263147.1 or I6L88_RS00060 [WP_002263443.1] or KAI_RS0108535 or KAI_RS0105710

2. phosphotransacetylase, EC 2.3.1.8
   Acetyl-CoA + phosphate <-> Acetyl phosphate + CoA  (cytosol)
   Genes: KAI_RS0104560 or WP_019319150.1

3. acetoin dehydrogenase, EC 1.1.1.5
   (R)-Acetoin + NAD+ -> Diacetyl + H+ + NADH  (cytosol)
   Genes: KAI_RS0105825

4. (R)-Acetoin racemase
   (R)-Acetoin <-> (S)-Acetoin  (cytosol)
   Genes: KAI_RS0101520 or WP_002264901.1

5. alcohol dehydrogenase (glycerol), EC 1.1.1.1
   D-Glyceraldehyde + H+ + NADH <-> Glycerol + NAD+  (cytosol)
   Genes: KAI_RS0108100 or KAI_RS0100585

6. S lactate acetaldehyde lyase formate forming
   L-lactate -> Acetaldehyde + Formate  (cytosol)
   Genes: KAI_RS0104935

7. acetaldehyde dehydrogenase (acetylating), EC 1.2.1.10
   Acetaldehyde + CoA + NAD+ <-> Acetyl-CoA + H+ + NADH  (cytosol)
   Genes: KAI_RS0100585

8. Acetyl-CoA:carbon-dioxide ligase (ADP-forming), EC 6.4.1.2
   Acetyl-CoA + Carboxybiotin-carboxyl-carrier protein -> Holocarboxylase (biotin covalent bound to Lys residue of apoC) + Malonyl-CoA  (cytosol)
   Genes: KAI_RS0107605 and KAI_RS0107600

9. L-Lactate dehydrogenase, irreversible
   2 Ferricytochrome c + L-lactate -> 2 Ferrocytochrome C + 2 H+ + Pyruvate  (cytosol)
   Genes: KAI_RS0104895 or I6L88_RS03870 [WP_002262228.1]

10. 2-aceto-2-hydroxybutanoate synthase, EC 2.2.1.6
   2-Oxobutanoate + H+ + Pyruvate -> (S)-2-Aceto-2-hydroxybutanoate + CO2  (cytosol)
   Genes: I6L88_RS07820 [WP_002262762.1] or WP_019319212.1

11. pyruvate formate lyase, EC 2.3.1.54
   CoA + Pyruvate -> Acetyl-CoA + Formate  (cytosol)
   Genes: (KAI_RS0101740 or KAI_RS0102155) or (WP_002264394.1 or KAI_RS0107405 or KAI_RS0102145)

12. L-Lactate dehydrogenase (ubiquinone), EC 1.1.2.3
   L-lactate + Ubiquinone-8 -> Pyruvate + Ubiquinol-8  (cytosol)
   Genes: KAI_RS0104895 or I6L88_RS03870 [WP_002262228.1]

13. L-Lactate dehydrogenase (menaquinone), EC 1.1.2.3
   L-lactate + Menaquinone 8 -> Menaquinol 8 + Pyruvate  (cytosol)
   Genes: KAI_RS0104895 or I6L88_RS03870 [WP_002262228.1]

14. phosphoenolpyruvate carboxylase, reversible, EC 4.1.1.31
   H+ + Oxaloacetate + phosphate <-> CO2 + H2O + Phosphoenolpyruvate  (cytosol)
   Genes: KAI_RS0103135 or ppc [WP_002266077.1]

15. Pyrophosphate:acetate phosphotransferase
   Acetate + Diphosphate -> Acetyl phosphate + phosphate  (cytosol)
   Genes: KAI_RS0101120 or arcC [WP_002262730.1]

16. Hydroxyacylglutathione Hydrolase, EC 3.1.2.6
   H2O + (R)-S-lactoylglutathionate(1-) -> Reduced glutathione + H+ + D-lactate  (cytosol)
   Genes: KAI_RS0105830

17. Lactoylglutathione Lyase, EC 4.4.1.5
   Reduced glutathione + methylglyoxal -> (R)-S-lactoylglutathionate(1-)  (cytosol)
   Genes: WP_002262786.1 or KAI_RS0106985

Genes: KAI_RS0100585, KAI_RS0107605, KAI_RS0107600, I6L88_RS07820, WP_019319212.1, WP_002263147.1, I6L88_RS00060, KAI_RS0108535, KAI_RS0105710, KAI_RS0105825, KAI_RS0101520, WP_002264901.1, KAI_RS0108100, KAI_RS0105830, KAI_RS0104935, WP_002262786.1, KAI_RS0106985, KAI_RS0104895, I6L88_RS03870, KAI_RS0101740, KAI_RS0102155, WP_002264394.1, KAI_RS0107405, KAI_RS0102145, KAI_RS0103135, ppc, KAI_RS0101120, arcC, KAI_RS0104560, WP_019319150.1